76123.5 (emmamglass/ProbioticsAndWomensHealth): Phenylalanine metabolism
Organism: Hoylesella enoeca
7 reactions and 11 genes.
The model file names no subsystems; reactions are grouped by the subsystem or pathway that their identifiers have in BiGG, VMH, KEGG or MetaCyc, so a group may be only a fragment of its pathway.
Gene identifiers with a prefix, such as peo:AS203_04045, appear to be sequence matches in KEGG and can belong to other species.

1. Phenylalanine Transaminase, EC 2.6.1.1, 2.6.1.5, 2.6.1.57
   Phenylpyruvate + L-Glutamate <-> L-Phenylalanine + 2-Oxoglutarate  (cytosol)
   Genes: peo:AS203_04045 or mdv:C5Q96_00430 or peo:AS203_02370 or peo:AS203_10930

2. 2-phenylacetamide amidohydrolase, EC 3.5.1.4
   2-Phenylacetamide + H2O + H+ <-> PACT + NH3  (cytosol)
   Genes: lagg:B0E33_10030 or vei:Veis_0353

3. Phenylacetate-Coa Ligase, EC 6.2.1.30
   ATP + CoA + PACT -> PPi + AMP + 2 H+ + Phenylacetyl-CoA  (cytosol)
   Genes: dba:Dbac_1405 or peo:AS203_11510

4. Phenylacetyl-Coa:Oxygen Oxidoreductase (1,2-Epoxidizing), EC 1.14.13.149
   Phenylacetyl-CoA + NADPH + O2 + H+ -> 2-(1,2-Epoxy-1,2-dihydrophenyl)acetyl-CoA + H2O + NADP  (cytosol)
   Genes: far:ABE41_003835

5. Caffeoyl-CoA O-methyltransferase, EC 2.1.1.104
   Caffeoyl-CoA + S-Adenosyl-L-methionine <-> Feruloyl-CoA + S-Adenosyl-homocysteine + H+  (cytosol)
   Genes: peo:AS203_07160

6. 3-oxo-5,6-dehydrosuberyl-CoA thiolase, EC 2.3.1.16
   (5Z)-7-carboxy-3-oxohept-5-enoyl-CoA + CoA <-> 5-Carboxy-2-pentenoyl-CoA + Acetyl-CoA  (cytosol)
   Genes: aalg:AREALGSMS7_02917

7. 2-(1,2-Epoxy-1,2-Dihydrophenyl)Acetyl-Coa Isomerase, EC 5.3.3.18
   2-Oxepin-2(3H)-ylideneacetyl-CoA -> 2-(1,2-Epoxy-1,2-dihydrophenyl)acetyl-CoA  (cytosol)
   Genes: aalg:AREALGSMS7_02917